Cyanoamino acid metabolism in Bacteriovorax marinus (strain ATCC BAA-682 / DSM 15412 / SJ)
Subsystem of Path2Models BMID000000140756, a genome-scale metabolic model of Bacteriovorax marinus (strain ATCC BAA-682 / DSM 15412 / SJ). It holds 5 reactions and 13 genes.
The model assigns no subsystems; reactions are grouped by the KEGG pathway of their KEGG reaction, so a group may be only a fragment of its pathway. Arrows are two-way because the pipeline did not curate directions.

- (6R)-5,10-methylenetetrahydrofolate + H2O + glycine <-> L-serine + (6S)-5,6,7,8-tetrahydrofolate in the intracellular. 5,10-Methylenetetrahydrofolate:glycine hydroxymethyltransferase (EC 2.1.2.1), encoded by BMS_2795 or BMS_3344 or MetaCyc_GJBX_2658_MONOMER.
- H2O + gamma-Glutamyl-beta-cyanoalanine <-> H(+) + 3-cyano-L-alaninate + L-glutamate in the intracellular. (5-Glutamyl)-peptide:amino-acid 5-glutamyltransferase (EC 2.3.2.2), encoded by BMS_2383.
- H2O + gamma-glutamyl-beta-aminopropiononitrile <-> β-aminopropionitrile + L-glutamate in the intracellular. gamma-Glutamyl-beta-aminopropiononitrile amidohydrolase (EC 2.3.2.2), encoded by BMS_2383.
- NH4(+) + L-aspartate(1-) <-> L-asparagine zwitterion + H2O in the intracellular. L-Asparagine amidohydrolase (EC 3.5.1.1, 3.5.1.38, 3.5.5.4), encoded by BMS_1279 or BMS_0042 or BMS_0346 or BMS_2989 or BMS_2993 or MetaCyc_GJBX_1227_MONOMER.
- H(+) + diphosphate(3-) + AMP + L-asparagine zwitterion <-> NH4(+) + ATP + L-aspartate(1-) in the intracellular. L-aspartate:ammonia ligase (AMP-forming) (EC 6.3.1.1, 6.3.5.4), encoded by BMS_0042 or BMS_0346 or BMS_1279 or BMS_2989 or BMS_2993 or MetaCyc_GJBX_45_MONOMER or MetaCyc_GJBX_2839_MONOMER or MetaCyc_GJBX_2843_MONOMER.

Genes: BMS_1279, BMS_0042, BMS_0346, BMS_2989, BMS_2993, MetaCyc_GJBX_1227_MONOMER, BMS_2795, BMS_3344, MetaCyc_GJBX_2658_MONOMER, BMS_2383, MetaCyc_GJBX_45_MONOMER, MetaCyc_GJBX_2839_MONOMER, MetaCyc_GJBX_2843_MONOMER